One subsystem of AGORA2 Paenisporosarcina sp HGH0030, a genome-scale metabolic model of Paenisporosarcina sp HGH0030, version 2.01: 38 reactions and 22 genes.
Reactions are grouped by the subsystem they have in other AGORA2 strains.

1. CDP-glycerol polyglycerophosphate glycerophosphotransferase
   N-Acetyl-beta-D-mannosaminyl-1,4-N-acetyl-D- glucosaminyldiphosphoundecaprenol + 45 CDPglycerol <-> 45 CMP + 45 H+ + Prenol-45n teichoic acid  (cytoplasm)

2. D-alanine-polyphosphoribitol ligase
   45 D-alanine + 45 ATP + Prenol-45n teichoic acid -> 45 AMP + 45 H2O + 45 Diphosphate + Prenol-45n teichoic acid-alanine substituted  (cytoplasm)

3. Teichoic acid D-alanine substituted export
   Peptidoglycan polymer (n-1 subunits) + Prenol-45n teichoic acid-alanine substituted <-> glycerol teichoic acid (n=45), linked, D-ala substituted + Undecaprenyl phosphate  (cytoplasm)

4. UDP-N-acetylglucosamine:undecaprenylphosphate N-acetylglucosamine -1-phosphate transferase, EC 2.7.8.33
   UDP-N-acetyl-alpha-D-glucosamine(2-) + Undecaprenyl phosphate -> UMP + Undecaprenyl diphospho N-acetyl-glucosamine  (cytoplasm)
   Genes: HMPREF1210_RS07150 or HMPREF1210_RS07660

5. Minor teichoic acid synthesis (n=30)
   H2O + 30 UDP-N-acetyl-D-galactosamine(2-) + 30 UDPglucose <-> minor teichoic acid (acetylgalactosamine glucose phosphate, n=30) + 30 UDP + 30 UMP  (cytoplasm)

6. teichuronic acid n=45 unlinked GalNAc-GlcA repeated
   45 UDP-N-acetyl-D-galactosamine(2-) + 45 UDP-D-glucuronate <-> 45 H+ + teichuronic acid (GlcA + GalNac, 45 repeating unit) + 45 UDP + 45 UMP  (cytoplasm)
   Genes: HMPREF1210_RS08340 and unknown genes

7. phospho-N-acetylmuramoyl-pentapeptide-transferase (gamma-glutamate), EC 2.7.8.13
   UDP-N-acetylmuramoyl-L-alanyl-gamma-D-glutamyl-L-lysyl-D-alanyl-D-alanine + Undecaprenyl phosphate -> Undecaprenyl-diphospho-N-acetylmuramoyl-L-alanyl-gamma-D-glutamyl-L-lysyl-D-alanyl-D-alanine + UMP  (cytoplasm)
   Genes: HMPREF1210_RS06195

8. UDP-N-acetylglucosamine-N-acetylmuramyl-(pentapeptide)pyrophosphoryl-undecaprenol N-acetylglucosamine transferase, EC 2.4.1.227
   Undecaprenyl-diphospho-N-acetylmuramoyl-L-alanyl-gamma-D-glutamyl-L-lysyl-D-alanyl-D-alanine + UDP-N-acetyl-alpha-D-glucosamine(2-) -> H+ + Undecaprenyl-diphospho-N-acetylmuramoyl-(N-acetylglucosamine)-L-alanyl-gamma-D-glutamyl-L-lysyl-D-alanyl-D-alanine + UDP  (cytoplasm)
   Genes: HMPREF1210_RS03960

9. glutamine synthetase (uaaGgla), EC 6.3.1.2
   ATP + Ammonium + Undecaprenyl-diphospho-N-acetylmuramoyl-(N-acetylglucosamine)-L-alanyl-gamma-D-glutamyl-L-lysyl-D-alanyl-D-alanine -> ADP + H+ + phosphate + Undecaprenyl-diphospho-N-acetylmuramoyl-(N-acetylglucosamine)-L-alanyl-D-isoglutaminyl-L-lysyl-D-alanyl-D-alanine  (cytoplasm)
   Genes: HMPREF1210_RS04790

10. phospho-N-acetylmuramoyl-pentapeptide-transferase (meso-2,6-diaminopimelate), EC 2.7.8.13
   Undecaprenyl phosphate + UDP-N-acetylmuramoyl-L-alanyl-D-glutamyl-meso-2,6-diaminopimeloyl-D-alanyl-D-alanine -> Undecaprenyl-diphospho-N-acetylmuramoyl-L-alanyl-D-glutamyl-meso-2,6-diaminopimeloyl-D-alanyl-D-alanine + UMP  (cytoplasm)
   Genes: HMPREF1210_RS06195

11. UDP-N-acetylglucosamine-N-acetylmuramyl-(pentapeptide)pyrophosphoryl-undecaprenol N-acetylglucosamine transferase, EC 2.4.1.227
   UDP-N-acetyl-alpha-D-glucosamine(2-) + Undecaprenyl-diphospho-N-acetylmuramoyl-L-alanyl-D-glutamyl-meso-2,6-diaminopimeloyl-D-alanyl-D-alanine -> H+ + Undecaprenyl-diphospho-N-acetylmuramoyl-(N-acetylglucosamine)-L-ala-D-glu-meso-2,6-diaminopimeloyl-D-ala-D-ala + UDP  (cytoplasm)
   Genes: HMPREF1210_RS03960

12. glutamine synthetase (uaagmda), EC 6.3.1.2
   ATP + Ammonium + Undecaprenyl-diphospho-N-acetylmuramoyl-(N-acetylglucosamine)-L-ala-D-glu-meso-2,6-diaminopimeloyl-D-ala-D-ala -> ADP + H+ + phosphate + Undecaprenyl-diphospho-N-acetylmuramoyl-(N-acetylglucosamine)-L-alanyl-D-glutaminyl-meso-2,6-diaminopimeloyl-D-alanyl-D-alanine  (cytoplasm)
   Genes: HMPREF1210_RS04790

13. Peptidoglycan subunit synthesis
   Peptidoglycan polymer (n-1 subunits) + H+ + Undecaprenyl-diphospho-N-acetylmuramoyl-(N-acetylglucosamine)-L-ala-D-glu-meso-2,6-diaminopimeloyl-D-ala-D-ala -> Peptidoglycan polymer (n subunits) + CO2 + Undecaprenyl diphosphate  (cytoplasm)
   Genes: HMPREF1210_RS00405 or HMPREF1210_RS08815 or HMPREF1210_RS04280

14. undecaprenyl-diphosphatase, EC 3.6.1.27
   H2O + Undecaprenyl diphosphate -> H+ + phosphate + Undecaprenyl phosphate  (cytoplasm)
   Genes: HMPREF1210_RS09230

15. Teichoic acid glucose substituted export
   Peptidoglycan polymer (n-1 subunits) + Prenol-45n teichoic acid-glucose substituted <-> glycerol teichoic acid (n=45), linked, glucose substituted + Undecaprenyl phosphate  (cytoplasm)

16. Teichoic acid unsubstituted export
   Peptidoglycan polymer (n-1 subunits) + Prenol-45n teichoic acid <-> glycerol teichoic acid (n=45), linked, unsubstituted + Undecaprenyl phosphate  (cytoplasm)

17. Polyglycerol-phosphate alpha-glucosyltransferase
   Prenol-45n teichoic acid + 45 UDPglucose <-> 45 H+ + Prenol-45n teichoic acid-glucose substituted + 45 UDP  (cytoplasm)

18. glucosamine-1-phosphate N-acetyltransferase, EC 2.3.1.157
   Acetyl-CoA + D-Glucosamine 1-phosphate -> N-Acetyl-D-glucosamine 1-phosphate + CoA + H+  (cytoplasm)
   Genes: HMPREF1210_RS17095 and HMPREF1210_RS17095

19. glutamine synthetase (uaaAgld), EC 6.3.1.2
   ATP + Ammonium + Undecaprenyl-diphospho-N-acetylmuramoyl-(N-acetylglucosamine)-L-alanyl-D-glutamyl-L-lysyl-D-alanyl-D-alanine -> ADP + H+ + phosphate + Undecaprenyl-diphospho-N-acetylmuramoyl-(N-acetylglucosamine)-L-alanyl-D-glutaminyl-L-lysyl-D-alanyl-D-alanine  (cytoplasm)
   Genes: HMPREF1210_RS04790

20. Hexadecanoyl(palmitoyl)-glycerol-3-phosphate O-acyltransferase
   Glycerol 3-phosphate + fa6coa,Iso-C16:0 CoA Isohexadecanoyl-CoA <-> 1-hexadecanoyl-sn-glycerol 3-phosphate + CoA  (cytoplasm)
   Genes: (HMPREF1210_RS03405 or HMPREF1210_RS09060 or HMPREF1210_RS09440) and HMPREF1210_RS05920

21. phosphoglucosamine mutase, EC 5.4.2.10
   D-Glucosamine 1-phosphate <-> D-Glucosamine 6-phosphate  (cytoplasm)
   Genes: HMPREF1210_RS14760

22. Stearoyl-glycerol-3-phosphate O-acyltransferase
   Glycerol 3-phosphate + Stearoyl-CoA (n-C18:0CoA) -> 1-octadecanoyl-sn-glycerol 3-phosphate + CoA  (cytoplasm)
   Genes: HMPREF1210_RS05920 and (HMPREF1210_RS09440 or HMPREF1210_RS03405 or HMPREF1210_RS09060)

23. Tetradecanoyl-CoA(myristoyl)-glycerol-3-phosphate O-acyltransferase
   Glycerol 3-phosphate + Tetradecanoyl-CoA (n-C14:0CoA) <-> 1-tetradecanoyl-sn-glycerol 3-phosphate + CoA  (cytoplasm)
   Genes: HMPREF1210_RS05920 and (HMPREF1210_RS09440 or HMPREF1210_RS03405 or HMPREF1210_RS09060)

24. myristoyl-lipoteichoic acid synthesis (n=24), linked, N-acetylglucosamine substituted, EC 2.7.8.-
   Myristoyllipoteichoic acid (n=24), linked, unsubstituted + 24 UDP-N-acetyl-alpha-D-glucosamine(2-) <-> 24 H+ + Myristoyllipoteichoic acid (n=24), linked, N-acetyl-D-glucosamine + 24 UDP  (cytoplasm)
   Genes: HMPREF1210_RS07660 or HMPREF1210_RS07150

25. palmitoyl-lipoteichoic acid synthesis (n=24), linked, N-acetylglucosamine substituted, EC 2.7.8.-
   Palmitoyllipoteichoic acid (n=24), linked, unsubstituted + 24 UDP-N-acetyl-alpha-D-glucosamine(2-) <-> 24 H+ + Palmitoyllipoteichoic acid (n=24), linked, N-acetyl-D-glucosamine + 24 UDP  (cytoplasm)
   Genes: HMPREF1210_RS07150 or HMPREF1210_RS07660

26. stearoyl-lipoteichoic acid synthesis (n=24), linked, N-acetylglucosamine substituted, EC 2.7.8.-
   Stearoyllipoteichoic acid (n=24), linked, unsubstituted + 24 UDP-N-acetyl-alpha-D-glucosamine(2-) <-> 24 H+ + Stearoyllipoteichoic acid (n=24), linked, N-acetyl-D-glucosamine + 24 UDP  (cytoplasm)
   Genes: HMPREF1210_RS07660 or HMPREF1210_RS07150

27. anteisopentadecanoyl-lipoteichoic acid synthesis (n=24), linked, N-acetylglucosamine substituted, EC 2.7.8.-
   Anteisopentadecanoyllipoteichoic acid (n=24), linked, unsubstituted + 24 UDP-N-acetyl-alpha-D-glucosamine(2-) <-> Anteisopentadecanoyllipoteichoic acid (n=24), linked, N-acetyl-D-glucosamine + 24 H+ + 24 UDP  (cytoplasm)
   Genes: HMPREF1210_RS07660 or HMPREF1210_RS07150

28. anteisoheptadecanoyl-lipoteichoic acid synthesis (n=24), linked, N-acetylglucosamine substituted, EC 2.7.8.-
   Anteisoheptadecanoyllipoteichoic acid (n=24), linked, unsubstituted + 24 UDP-N-acetyl-alpha-D-glucosamine(2-) <-> Anteisoheptadecanoyllipoteichoic acid (n=24), linked, N-acetyl-D-glucosamine + 24 H+ + 24 UDP  (cytoplasm)
   Genes: HMPREF1210_RS07150 or HMPREF1210_RS07660

29. isotetradecanoyl-lipoteichoic acid synthesis (n=24), linked, N-acetylglucosamine substituted, EC 2.7.8.-
   Isotetradecanoyllipoteichoic acid (n=24), linked, unsubstituted + 24 UDP-N-acetyl-alpha-D-glucosamine(2-) <-> 24 H+ + Isotetradecanoyllipoteichoic acid (n=24), linked, N-acetyl-D-glucosamine + 24 UDP  (cytoplasm)
   Genes: HMPREF1210_RS07150 or HMPREF1210_RS07660

30. isopentadecanoyl-lipoteichoic acid synthesis (n=24), linked, N-acetylglucosamine substituted, EC 2.7.8.-
   Isopentadecanoyllipoteichoic acid (n=24), linked, unsubstituted + 24 UDP-N-acetyl-alpha-D-glucosamine(2-) <-> 24 H+ + Isopentadecanoyllipoteichoic acid (n=24), linked, N-acetyl-D-glucosamine + 24 UDP  (cytoplasm)
   Genes: HMPREF1210_RS07660 or HMPREF1210_RS07150

31. isohexadecanoyl-lipoteichoic acid synthesis (n=24), linked, N-acetylglucosamine substituted, EC 2.7.8.-
   Isohexadecanoyllipoteichoic acid (n=24), linked, unsubstituted + 24 UDP-N-acetyl-alpha-D-glucosamine(2-) <-> 24 H+ + Isohexadecanoyllipoteichoic acid (n=24), linked, N-acetyl-D-glucosamine + 24 UDP  (cytoplasm)
   Genes: HMPREF1210_RS07150 or HMPREF1210_RS07660

32. isoheptadecanoyl-lipoteichoic acid synthesis (n=24), linked, N-acetylglucosamine substituted, EC 2.7.8.-
   Isoheptadecanoyllipoteichoic acid (n=24), linked, unsubstituted + 24 UDP-N-acetyl-alpha-D-glucosamine(2-) <-> 24 H+ + Isoheptadecanoyllipoteichoic acid (n=24), linked, N-acetyl-D-glucosamine + 24 UDP  (cytoplasm)
   Genes: HMPREF1210_RS07150 or HMPREF1210_RS07660

33. UDP-N-acetylenolpyruvoylglucosamine reductase, EC 1.1.1.158
   H+ + NADPH + UDP-N-acetyl-3-O-(1-carboxyvinyl)-D-glucosamine -> NADP+ + UDP-N-acetylmuramate  (cytoplasm)
   Genes: HMPREF1210_RS15785

34. UDP-N-acetylmuramoyl-L-alanine synthetase, EC 6.3.2.8
   L-alanine + ATP + UDP-N-acetylmuramate -> ADP + H+ + phosphate + UDP-N-acetylmuramoyl-L-alanine  (cytoplasm)
   Genes: HMPREF1210_RS00360

35. UDP-N-acetylmuramoyl-L-alanyl-D-glutamate synthetase, EC 6.3.2.9
   ATP + D-Glutamate + UDP-N-acetylmuramoyl-L-alanine -> ADP + H+ + phosphate + UDP-N-acetylmuramoyl-L-alanyl-D-glutamate  (cytoplasm)
   Genes: HMPREF1210_RS06190

36. UDP-N-acetylmuramoyl-L-alanyl-D-glutamyl-meso-2,6-diaminopimelate synthetase, EC 6.3.2.13
   meso-2,6-Diaminoheptanedioate + ATP + UDP-N-acetylmuramoyl-L-alanyl-D-glutamate -> ADP + H+ + phosphate + UDP-N-acetylmuramoyl-L-alanyl-D-gamma-glutamyl-meso-2,6-diaminopimelate  (cytoplasm)
   Genes: HMPREF1210_RS06325 or HMPREF1210_RS07875

37. UDP-N-acetylmuramoyl-L-alanyl-D-glutamyl-meso-2,6-diaminopimeloyl-D-alanyl-D-alanine synthetase, EC 6.3.2.15
   D-Alanyl-D-alanine + ATP + UDP-N-acetylmuramoyl-L-alanyl-D-gamma-glutamyl-meso-2,6-diaminopimelate -> ADP + H+ + phosphate + UDP-N-acetylmuramoyl-L-alanyl-D-glutamyl-meso-2,6-diaminopimeloyl-D-alanyl-D-alanine  (cytoplasm)

38. Undecaprenyl diphosphate synthase, EC 2.5.1.31
   Farnesyl diphosphate + 8 Isopentenyl diphosphate -> 8 Diphosphate + Undecaprenyl diphosphate  (cytoplasm)
   Genes: HMPREF1210_RS05405

Genes: HMPREF1210_RS07150, HMPREF1210_RS07660, HMPREF1210_RS17095, HMPREF1210_RS04790, HMPREF1210_RS03405, HMPREF1210_RS09060, HMPREF1210_RS09440, HMPREF1210_RS05920, HMPREF1210_RS06195, HMPREF1210_RS00405, HMPREF1210_RS08815, HMPREF1210_RS04280, HMPREF1210_RS14760, HMPREF1210_RS08340, HMPREF1210_RS06325, HMPREF1210_RS07875, HMPREF1210_RS03960, HMPREF1210_RS06190, HMPREF1210_RS00360, HMPREF1210_RS15785, HMPREF1210_RS09230, HMPREF1210_RS05405

Subsystem: Cell wall biosynthesis